Pathway: Other glycan degradation - Priestia megaterium DSM 319
KEGG pathway bmd00511
Organism: Priestia megaterium DSM 319 (Prokaryotes > Bacteria > Bacilli > Priestia)
Genes are placed on KEGG's reference pathway by orthology. The organism may not use every step.
Class: Metabolism > Glycan biosynthesis and metabolism

Genes:
- lacZ (BMD_2126): beta-galactosidase [K01190; EC 3.2.1.23]
